# Cardiolipin Biosynthesis CL(18:0/18:1(9Z)/20:4(5Z,8Z,11Z,14Z)/18:1(9Z)) (SMP0028188, PW029065)

Organism: Homo sapiens
Category: Metabolic

## Summary
Cardiolipin (CL) is an important component of the inner mitochondrial membrane where it constitutes about 20% of the total lipid composition. It is essential for the optimal function of numerous enzymes that are involved in mitochondrial energy metabolism. (Wikipedia) Cardiolipin biosynthesis occurs mainly in the mitochondria, but there also exists an alternative synthesis route for CDP-diacylglycerol that takes place in the endoplasmic reticulum. This second route may supplement this pathway. All membrane-localized enzymes are coloured dark green in the image. First, dihydroxyacetone phosphate (or glycerone phosphate) from glycolysis is used by the cytosolic enzyme glycerol-3-phosphate dehydrogenase [NAD(+)] to synthesize sn-glycerol 3-phosphate. Second, the mitochondrial outer membrane enzyme glycerol-3-phosphate acyltransferase esterifies an acyl-group to the sn-1 position of sn-glycerol 3-phosphate to form 1-acyl-sn-glycerol 3-phosphate (lysophosphatidic acid or LPA). Third, the enzyme 1-acyl-sn-glycerol-3-phosphate acyltransferase converts LPA into phosphatidic acid (PA or 1,2-diacyl-sn-glycerol 3-phosphate) by esterifying an acyl-group to the sn-2 position of the glycerol backbone. PA is then transferred to the inner mitochondrial membrane to continue cardiolipin synthesis. Fourth, magnesium-dependent phosphatidate cytidylyltransferase catalyzes the conversion of PA into CDP-diacylglycerol. Fifth, CDP-diacylglycerol--glycerol-3-phosphate 3-phosphatidyltransferase synthesizes phosphatidylglycerophosphate (PGP). Sixth, phosphatidylglycerophosphatase and protein-tyrosine phosphatase dephosphorylates PGP to form phosphatidylglycerol (PG). Last, cardiolipin synthase catalyzes the synthesis of cardiolipin by transferring a phosphatidyl group from a second CDP-diacylglycerol to PG. It requires a divalent metal cation cofactor.

## Steps
1. NADH + Dihydroxyacetone phosphate + Hydrogen Ion => NAD + Glycerol 3-phosphate; catalyst: Glycerol-3-phosphate dehydrogenase [NAD(+)], cytoplasmic (GPD1)
2. Stearoyl-CoA + Glycerol 3-phosphate => Coenzyme A + LPA(18:0/0:0); catalyst: Glycerol-3-phosphate acyltransferase 1, mitochondrial (GPAM)
3. LPA(18:0/0:0) + Oleoyl-CoA => Coenzyme A + PA(18:0/18:1(9Z)); catalyst: 1-acyl-sn-glycerol-3-phosphate acyltransferase epsilon (AGPAT5)
4. Cytidine triphosphate + PA(18:0/18:1(9Z)) => CDP-DG(18:0/18:1(9Z)) + Pyrophosphate; catalyst: Phosphatidate cytidylyltransferase 2 (CDS2); EC 2.7.7.41
5. CDP-DG(18:0/18:1(9Z)) + Glycerol 3-phosphate => Cytidine monophosphate + PGP(18:0/18:1(9Z)); catalyst: CDP-diacylglycerol--glycerol-3-phosphate 3-phosphatidyltransferase, mitochondrial (PGS1); EC 2.7.8.5
6. Water + PGP(18:0/18:1(9Z)) => PG(18:0/18:1(9Z)) + Phosphate; catalyst: Phosphatidylglycerophosphatase and protein-tyrosine phosphatase 1 (PTPMT1)
7. PG(18:0/18:1(9Z)) + CDP-DG(20:4(5Z,8Z,11Z,14Z)/18:1(9Z)) => Cytidine monophosphate + CL(18:0/18:1(9Z)/20:4(5Z,8Z,11Z,14Z)/18:1(9Z)); catalyst: Cardiolipin synthase (CRLS1)

## Linked pathways
Glycolysis via Dihydroxyacetone phosphate

## Proteins
Phosphatidate cytidylyltransferase 2 (CDS2, O95674); Cardiolipin synthase (CRLS1, Q9UJA2); CDP-diacylglycerol--glycerol-3-phosphate 3-phosphatidyltransferase, mitochondrial (PGS1, Q32NB8); Glycerol-3-phosphate acyltransferase 1, mitochondrial (GPAM, Q9HCL2); Glycerol-3-phosphate dehydrogenase [NAD(+)], cytoplasmic (GPD1, P21695); Phosphatidylglycerophosphatase and protein-tyrosine phosphatase 1 (PTPMT1, Q8WUK0); 1-acyl-sn-glycerol-3-phosphate acyltransferase epsilon (AGPAT5, Q9NUQ2)

## Metabolites
CDP-DG(18:0/18:1(9Z)); CDP-DG(20:4(5Z,8Z,11Z,14Z)/18:1(9Z)); CL(18:0/18:1(9Z)/20:4(5Z,8Z,11Z,14Z)/18:1(9Z)); Coenzyme A; Cytidine monophosphate; Cytidine triphosphate; Dihydroxyacetone phosphate; Glycerol 3-phosphate; Hydrogen Ion; LPA(18:0/0:0); NAD; NADH; Oleoyl-CoA; PA(18:0/18:1(9Z)); PG(18:0/18:1(9Z)); PGP(18:0/18:1(9Z)); Phosphate; Pyrophosphate; Stearoyl-CoA; Water

## References
PMID 16678169, PMID 21173190, PMID 22409430, PMID 18238778, PMID 16460752, PMID 24549054, PMID 7772607, PMID 14702039, PMID 17974005